A KEGG organism pathway
Organism: Escherichia coli O55:H7 RM12579 (EPEC) (Prokaryotes > Bacteria > Enterobacteria > Escherichia)
Derived from the reference map by orthology, which does not show that the pathway is active here.
Only part of this genome's gene assignments is listed here.

## Reaction sequence 1
Step 1: Phosphoenolpyruvate + D-Erythrose 4-phosphate => 2-Dehydro-3-deoxy-D-arabino-heptonate 7-phosphate. Phosphoenolpyruvate + D-Erythrose 4-phosphate + H2O <=> 2-Dehydro-3-deoxy-D-arabino-heptonate 7-phosphate + Orthophosphate (R01826, EC 2.5.1.54). Catalysed by 3-deoxy-7-phosphoheptulonate synthase: ECO55CA74_04450, ECO55CA74_10320, ECO55CA74_15475.
Step 2: 2-Dehydro-3-deoxy-D-arabino-heptonate 7-phosphate => 3-Dehydroquinate. 2-Dehydro-3-deoxy-D-arabino-heptonate 7-phosphate <=> 3-Dehydroquinate + Orthophosphate (R03083, EC 4.2.3.4). Catalysed by 3-dehydroquinate synthase: aroB (ECO55CA74_19510).
Step 3: 3-Dehydroquinate <=> 3-Dehydroshikimate. 3-Dehydroquinate <=> 3-Dehydroshikimate + H2O (R03084, EC 4.2.1.10). Catalysed by 3-dehydroquinate dehydratase I: aroD (ECO55CA74_10260).
Step 4: 3-Dehydroshikimate <=> Shikimate. Shikimate + NADP+ <=> 3-Dehydroshikimate + NADPH + H+ (R02413, EC 1.1.1.25, 1.1.1.282). Catalysed by shikimate dehydrogenase: aroE (ECO55CA74_19075); quinate/shikimate dehydrogenase: ECO55CA74_10255.
Step 5: Shikimate => Shikimate 3-phosphate. ATP + Shikimate <=> ADP + Shikimate 3-phosphate (R02412, EC 2.7.1.71). Catalysed by shikimate kinase: aroL (ECO55CA74_02395), aroK (ECO55CA74_19515).
Step 6: Shikimate 3-phosphate <=> 5-O-(1-Carboxyvinyl)-3-phosphoshikimate. Phosphoenolpyruvate + Shikimate 3-phosphate <=> Orthophosphate + 5-O-(1-Carboxyvinyl)-3-phosphoshikimate (R03460, EC 2.5.1.19). Catalysed by 3-phosphoshikimate 1-carboxyvinyltransferase: ECO55CA74_05565.
Step 7: 5-O-(1-Carboxyvinyl)-3-phosphoshikimate => Chorismate. 5-O-(1-Carboxyvinyl)-3-phosphoshikimate <=> Chorismate + Orthophosphate (R01714, EC 4.2.3.5). Catalysed by chorismate synthase: ECO55CA74_14205.

## Reaction sequence 2
Step 1: Chorismate => Anthranilate. Chorismate + Ammonia <=> Anthranilate + Pyruvate + H2O (R00985, EC 4.1.3.27). Catalysed by anthranilate synthase component I: ECO55CA74_07800; anthranilate synthase/phosphoribosyltransferase: ECO55CA74_07795. Alternatively: Chorismate + L-Glutamine <=> Anthranilate + Pyruvate + L-Glutamate (R00986, EC 4.1.3.27). Catalysed by anthranilate synthase component I: ECO55CA74_07800; anthranilate synthase/phosphoribosyltransferase: ECO55CA74_07795.
Step 2: Anthranilate <=> N-(5-Phospho-D-ribosyl)anthranilate. N-(5-Phospho-D-ribosyl)anthranilate + Diphosphate <=> Anthranilate + 5-Phospho-alpha-D-ribose 1-diphosphate (R01073, EC 2.4.2.18). Catalysed by anthranilate synthase/phosphoribosyltransferase: ECO55CA74_07795.
Step 3: N-(5-Phospho-D-ribosyl)anthranilate <=> 1-(2-Carboxyphenylamino)-1-deoxy-D-ribulose 5-phosphate (R03509, EC 5.3.1.24). Catalysed by indole-3-glycerol phosphate synthase / phosphoribosylanthranilate isomerase: ECO55CA74_07790.
Step 4: 1-(2-Carboxyphenylamino)-1-deoxy-D-ribulose 5-phosphate <=> Indoleglycerol phosphate. 1-(2-Carboxyphenylamino)-1-deoxy-D-ribulose 5-phosphate <=> Indoleglycerol phosphate + CO2 + H2O (R03508, EC 4.1.1.48). Catalysed by indole-3-glycerol phosphate synthase / phosphoribosylanthranilate isomerase: ECO55CA74_07790.
Step 5: Indoleglycerol phosphate <=> L-Tryptophan. L-Serine + Indoleglycerol phosphate <=> L-Tryptophan + D-Glyceraldehyde 3-phosphate + H2O (R02722, EC 4.2.1.20). Catalysed by tryptophan synthase alpha chain: trpA (ECO55CA74_07780); tryptophan synthase beta chain: ECO55CA74_07785.

## Reaction sequence 3
Step 1: Chorismate <=> Prephenate (R01715, EC 5.4.99.5). Catalysed by chorismate mutase / prephenate dehydratase: pheA (ECO55CA74_15465); chorismate mutase / prephenate dehydrogenase: tyrA (ECO55CA74_15470).
Step 2: Prephenate => Phenylpyruvate. Prephenate <=> Phenylpyruvate + H2O + CO2 (R01373, EC 4.2.1.51). Catalysed by chorismate mutase / prephenate dehydratase: pheA.
Step 3: Phenylpyruvate <=> L-Phenylalanine. L-Phenylalanine + 2-Oxoglutarate <=> Phenylpyruvate + L-Glutamate (R00694, EC 2.6.1.1, 2.6.1.57, 2.6.1.9). Catalysed by aspartate aminotransferase: ECO55CA74_05665; histidinol-phosphate aminotransferase: ECO55CA74_12220; aromatic-amino-acid transaminase: ECO55CA74_23360.

## Reaction sequence 4
Step 1: Chorismate <=> Prephenate. Reaction R01715 (pheA, tyrA), as in step 1 of reaction sequence 3.
Step 2: Prephenate <=> 3-(4-Hydroxyphenyl)pyruvate. Prephenate + NAD+ <=> 3-(4-Hydroxyphenyl)pyruvate + CO2 + NADH + H+ (R01728, EC 1.3.1.12). Catalysed by chorismate mutase / prephenate dehydrogenase: tyrA.
Step 3: 3-(4-Hydroxyphenyl)pyruvate <=> L-Tyrosine. L-Tyrosine + 2-Oxoglutarate <=> 3-(4-Hydroxyphenyl)pyruvate + L-Glutamate (R00734, EC 2.6.1.1, 2.6.1.57, 2.6.1.9). Catalysed by aspartate aminotransferase: ECO55CA74_05665; histidinol-phosphate aminotransferase: ECO55CA74_12220; aromatic-amino-acid transaminase: ECO55CA74_23360.

## Further reactions
Prephenate => L-Arogenate. Oxaloacetate + L-Arogenate <=> L-Aspartate + Prephenate (R01731, EC 2.6.1.57). Catalysed by aromatic-amino-acid transaminase: ECO55CA74_23360.
L-Arogenate => L-Phenylalanine. L-Arogenate <=> L-Phenylalanine + H2O + CO2 (R00691, EC 4.2.1.51). Catalysed by chorismate mutase / prephenate dehydratase: pheA.
Shikimate <=> 3-Dehydroshikimate. Shikimate + NAD+ <=> 3-Dehydroshikimate + NADH + H+ (R06847, EC 1.1.1.282). Catalysed by quinate/shikimate dehydrogenase: ECO55CA74_10255.
Indoleglycerol phosphate <=> Indole. Indoleglycerol phosphate <=> Indole + D-Glyceraldehyde 3-phosphate (R02340, EC 4.2.1.20). Catalysed by tryptophan synthase alpha chain: trpA; tryptophan synthase beta chain: ECO55CA74_07785.
Indole => L-Tryptophan. L-Serine + Indole <=> L-Tryptophan + H2O (R00674, EC 4.2.1.20). Catalysed by tryptophan synthase alpha chain: trpA; tryptophan synthase beta chain: ECO55CA74_07785.
Quinate <=> 3-Dehydroquinate. Quinate + NAD+ <=> 3-Dehydroquinate + NADH + H+ (R01872, EC 1.1.1.282). Catalysed by quinate/shikimate dehydrogenase: ECO55CA74_10255.
Quinate <=> 3-Dehydroquinate. Quinate + NADP+ <=> 3-Dehydroquinate + NADPH + H+ (R06846, EC 1.1.1.282). Catalysed by quinate/shikimate dehydrogenase: ECO55CA74_10255.

The pathway described above: Phenylalanine, tyrosine and tryptophan biosynthesis - Escherichia coli O55:H7 RM12579 (EPEC)
KEGG pathway elr00400
Class: Metabolism > Amino acid metabolism

## Modules complete in this genome
Shikimate pathway, phosphoenolpyruvate + erythrose-4P => chorismate (M00022)
Tryptophan biosynthesis, chorismate => tryptophan (M00023)
Phenylalanine biosynthesis, chorismate => phenylpyruvate => phenylalanine (M00024)
Tyrosine biosynthesis, chorismate => HPP => tyrosine (M00025)
